adenosylcobinamide-GDP salvage from cobinamide I in an organism or community that the file does not name
Subsystem of Leptolyngbya_sp.O-77 (paromita98/RECONSTRUCTION-OF-GENOME-SCALE-METABOLIC-MODEL), a genome-scale metabolic model of an organism or community that the file does not name. It holds 5 reactions and 1 gene.

1. ATP:cob(I)yrinic acid-a,c-diamide Cobeta-adenosyltransferase (rxn03535_c0), EC 2.5.1.17
   ATP + Cob(I)yrinate diamide ⇌ Triphosphate + Adenosyl cobyrinate diamide  (cytosol)
   Genes: NZ_AP017367_1_3957801_3957199

2. ATP:cobinamide Cobeta-adenosyltransferase (rxn05029_c0), EC 2.5.1.17
   ATP + Cobinamide ⇌ Triphosphate + Adenosyl cobinamide  (cytosol)
   Genes: NZ_AP017367_1_3957801_3957199

3. ATP:cob(I)alamin Co-beta-adenosyltransferase (rxn08194_c0), EC 2.5.1.17
   ATP + Cbl ⇌ Triphosphate + Calomide  (cytosol)
   Genes: NZ_AP017367_1_3957801_3957199

4. Adenosyl cobinamide phosphate guanyltransferase (rxn03537_c0), EC 2.7.7.62
   GTP + Adenosyl cobinamide phosphate ⇌ PPi + Adenosylcobinamide-GDP  (cytosol)

5. cob(I)alamin adenosyltransferase (rxn10091_c0), EC 2.5.1.17
   H2O + ATP + Cbl → PPi + Phosphate + H+ + Calomide  (cytosol)
   Genes: NZ_AP017367_1_3957801_3957199